One subsystem of AGORA2 Enterococcus faecalis OG1X, a genome-scale metabolic model of Enterococcus faecalis OG1X, version 2.01: 24 reactions and 38 genes.

reaction | equation | compartment | EC | gene rule | PMID
5-deoxyadenosine nuclosidase | 5-Deoxyadenosine + H2O -> 5-deoxyribose + Adenine | cytosol | - | - | -
Adenosylmethionine Decarboxylase | S-Adenosyl-L-methionine + H+ -> S-Adenosylmethioninamine + CO2 | cytosol | 4.1.1.50 | - | -
Agmantine deiminase | agmatinium(2+) + H2O -> N-Carbamoylputrescine + Ammonium | cytosol | 3.5.3.12 | OG1X_RS11290 or WP_002364800.1 | -
Arginine deiminase | L-arginine + H2O -> L-citrulline + Ammonium | cytosol | 3.5.3.6 | (OG1X_RS15345 or WP_002356129.1) or (WP_002356129.1 or OG1X_RS15345) | -
Carbamate kinase | ATP + CO2 + Ammonium <-> ADP + Carbamoyl phosphate + 2 H+ | cytosol | 2.7.2.2 | WP_002413282.1 or OG1X_RS11295 or OG1X_RS07260 or OG1X_RS03845 or WP_002355590.1 or OG1X_RS15355 | -
N-acetylornithine carbamoyltransferase | N(2)-acetyl-L-ornithine + Carbamoyl phosphate -> N-Acetyl-L-citrulline + phosphate | cytosol | 2.1.3.9 | WP_002360299.1 or OG1X_RS05635 | -
L-Erythro-4-Hydroxyglutamate:2-Oxoglutarate Aminotransferase | 2-Oxoglutarate + erythro-4-hydroxy-L-glutamate(1-) -> 4-hydroxy-2-oxoglutarate(2-) + L-glutamate | cytosol | 2.6.1.1 | WP_002359774.1 or OG1X_RS07960 or OG1X_RS09645 or WP_002355768.1 | -
2-dehydro-3-deoxy-phosphogluconate aldolase | 4-hydroxy-2-oxoglutarate(2-) <-> glyoxylate + Pyruvate | cytosol | 4.1.2.14 | ((OG1X_RS11125 or OG1X_RS07080) and (OG1X_RS11125 or WP_002359031.1 or OG1X_RS07080)) or (OG1X_RS11125 or OG1X_RS07080 or WP_002359031.1) | -
glutamate 5-kinase | ATP + L-glutamate -> ADP + L-Glutamate 5-phosphate | cytosol | 2.7.2.11 | 1027372.3.2035.peg | -
Glutamate-5-semialdehyde dehydrogenase, reversible | L-Glutamate 5-phosphate + H+ + NADPH <-> L-Glutamate 5-semialdehyde + NADP+ + phosphate | cytosol | 1.2.1.41 | 1027372.3.2034.peg | -
ornithine transacetylase | N(2)-acetyl-L-ornithine + L-glutamate <-> N-acetyl-L-glutamate(2-) + Ornithine | cytosol | 2.3.1.35 | 1027372.3.1896_17.peg or 1027372.3.54_17.peg | -
L-Arginine:glycine amidinotransferase | 4-Aminobutanoate + L-arginine <-> 4-Guanidinobutanoate + Ornithine | cytosol | - | OG1X_RS16080 | -
4-Guanidinobutanoate amidinohydrolase | 4-Guanidinobutanoate + H2O <-> 4-Aminobutanoate + Urea | cytosol | - | OG1X_RS09460 or OG1X_RS07295 or OG1X_RS07240 or OG1X_RS09465 | -
ornithine cyclodeaminase | Ornithine -> Ammonium + L-proline | cytosol | 4.3.1.12 | 1027372.3.2374.peg | -
L-ProlineNADP+ 5-oxidoreductase | NADP+ + L-proline <-> 1-Pyrroline-5-carboxylate + 2 H+ + NADPH | cytosol | 1.5.1.2 | WP_002362189.1 or WP_002388904.1 or OG1X_RS06040 or OG1X_RS08285 | -
L-ProlineNAD+ 5-Oxidoreductase | NAD+ + L-proline -> 1-Pyrroline-5-carboxylate + 2 H+ + NADH | cytosol | 1.5.1.2, 1.5.99.8 | OG1X_RS08285 or WP_002388904.1 or WP_002362189.1 or OG1X_RS06040 | -
ornithine transaminase | 2-Oxoglutarate + Ornithine -> L-Glutamate 5-semialdehyde + L-glutamate | cytosol | 2.6.1.13 | - | -
gamma-glutamyl-gamma aminobutyric acid dehydrogenase | gamma-glutamyl-gamma-butyraldehyde + H2O + NADP+ <-> gamma-glutamyl-gamma aminobutyric acid + 2 H+ + NADPH | cytosol | 1.2.1.- | WP_002381968.1 or OG1X_RS05325 | -
Gamma-glutamyl-gamma aminobutyric acid dehydrogenase, NAD | gamma-glutamyl-gamma-butyraldehyde + H2O + NAD+ <-> gamma-glutamyl-gamma aminobutyric acid + 2 H+ + NADH | cytosol | 1.2.1.- | OG1X_RS05325 or WP_002381968.1 | -
Glutathionylspermidine amidase | Glutathionylspermidine + H2O -> Reduced glutathione + Spermidine | cytosol | 3.5.1.78 | WP_002413498.1 | -
Spermidine:putrescine 4-aminobutyltransferase | Putrescine + Spermidine <-> trimethylenediaminium + Homospermidine | cytosol | - | WP_014525063.1 | -
Putrescine:putrescine 4-aminobutyltransferase (ammonia-forming) | 2 Putrescine <-> Homospermidine + Ammonium | cytosol | - | WP_014525063.1 | -
methylthioadenosine nucleosidase | 5-Methylthioadenosine + H2O -> 5-Methylthio-D-ribose + Adenine | cytosol | 3.2.2.16 | OG1X_RS15020 and OG1X_RS15020 | -
Succinylarginine dihydrolase | 2 H2O + 2 H+ + N2-Succinyl-L-arginine -> CO2 + 2 Ammonium + N2-Succinyl-L-ornithine | cytosol | 2.6.1.69 | WP_002356129.1 or OG1X_RS15345 | -

Genes: OG1X_RS09460, OG1X_RS07295, OG1X_RS07240, OG1X_RS09465, WP_002360299.1, OG1X_RS05635, OG1X_RS11290, WP_002364800.1, OG1X_RS16080, OG1X_RS15345, WP_002356129.1, WP_002413282.1, OG1X_RS11295, OG1X_RS07260, OG1X_RS03845, WP_002355590.1, OG1X_RS15355, OG1X_RS11125, OG1X_RS07080, WP_002359031.1, WP_002359774.1, OG1X_RS07960, OG1X_RS09645, WP_002355768.1, 1027372.3.2034.peg, WP_002381968.1, OG1X_RS05325, 1027372.3.2035.peg, WP_002413498.1, OG1X_RS15020, 1027372.3.2374.peg, 1027372.3.1896_17.peg, 1027372.3.54_17.peg, WP_002362189.1, WP_002388904.1, OG1X_RS06040, OG1X_RS08285, WP_014525063.1

Subsystem: Arginine and proline metabolism